One subsystem of Path2Models BMID000000140510, a genome-scale metabolic model of Sulfobacillus acidophilus (strain TPY): 39 reactions and 62 genes.
The model assigns no subsystems; reactions are grouped by the KEGG pathway of their KEGG reaction, so a group may be only a fragment of its pathway. Arrows are two-way because the pipeline did not curate directions.

1. L-serine hydro-lyase (adding homocysteine; L-cystathionine-forming), EC 4.2.1.22
   H2O + L-cystathionine dizwitterion <=> homocysteine zwitterion + L-serine  (intracellular)
   Genes: TPY_1780 or MetaCyc_GH78_365_MONOMER or MetaCyc_GH78_1777_MONOMER

2. Trimethylaminoacetate:L-homosysteine S-methyltransferase, EC 2.1.1.5
   homocysteine zwitterion + betaine <=> N,N-dimethylglycine zwitterion + L-methionine zwitterion  (intracellular)
   Genes: TPY_1303 or TPY_2937 or TPY_2938 or TPY_2939

3. L-Serine:glyoxylate aminotransferase, EC 2.6.1.45
   L-serine + glyoxylate <=> glycine + 3-hydroxypyruvate  (intracellular)
   Genes: TPY_0212 or TPY_3311 or MetaCyc_GH78_2942_MONOMER

4. L-Allothreonine acetaldehyde-lyase, EC 4.1.2.48, 4.1.2.49, 4.1.2.5
   glycine + acetaldehyde <=> L-allothreonine zwitterion  (intracellular)
   Genes: TPY_3365 or MetaCyc_GH78_3359_MONOMER

5. 5,10-Methylenetetrahydrofolate:glycine hydroxymethyltransferase, EC 2.1.2.1
   (6R)-5,10-methylenetetrahydrofolate + H2O + glycine <=> L-serine + (6S)-5,6,7,8-tetrahydrofolate  (intracellular)
   Genes: TPY_3311 or TPY_2804 or MetaCyc_GH78_3305_MONOMER

6. L-Serine:pyruvate aminotransferase, EC 2.6.1.51
   pyruvate + L-serine <=> L-alanine zwitterion + 3-hydroxypyruvate  (intracellular)
   Genes: TPY_0212 or MetaCyc_GH78_215_MONOMER

7. D-Glycerate:NAD+ 2-oxidoreductase, EC 1.1.1.26, 1.1.1.29, 1.1.1.79, 1.1.1.81
   H(+) + NADH(2-) + 3-hydroxypyruvate <=> D-glycerate + NAD(+)  (intracellular)
   Genes: TPY_1503 or TPY_2584

8. ATP:(R)-glycerate 3-phosphotransferase, EC 2.7.1.31
   H(+) + 3-phospho-D-glycerate + ADP <=> D-glycerate + ATP  (intracellular)
   Genes: TPY_0252 or MetaCyc_GH78_255_MONOMER or MetaCyc_GH78_3807_MONOMER

9. D-Glycerate:NADP+ 2-oxidoreductase, EC 1.1.1.79, 1.1.1.81, 1.1.1.92
   H(+) + 3-hydroxypyruvate + NADPH <=> D-glycerate + NADP(+)  (intracellular)
   Genes: TPY_1503 or TPY_2584 or MetaCyc_GH78_2943_MONOMER

10. ATP:(R)-glycerate 2-phosphotransferase, EC 2.7.1.165, 2.7.1.31
   H(+) + 2-phospho-D-glycerate + ADP <=> D-glycerate + ATP  (intracellular)
   Genes: MetaCyc_GH78_255_MONOMER or MetaCyc_GH78_3807_MONOMER

11. p-Cumic alcohol:NADP+ oxidoreductase, EC 1.2.1.8
   H2O + betaine aldehyde + NADP(+) <=> 2 H(+) + betaine + NADPH  (intracellular)
   Genes: TPY_2986

12. p-cumic alcohol:NAD+ oxidoreductase, EC 1.2.1.3, 1.2.1.8
   H2O + betaine aldehyde + NAD(+) <=> 2 H(+) + NADH(2-) + betaine  (intracellular)
   Genes: TPY_2986 or MetaCyc_GH78_650_MONOMER

13. 3-Phospho-D-glycerate:NAD+ 2-oxidoreductase, EC 1.1.1.95
   H(+) + NADH(2-) + 3-phospho-hydroxypyruvate <=> 3-phospho-D-glycerate + NAD(+)  (intracellular)
   Genes: TPY_1961 or TPY_2384 or TPY_2945 or MetaCyc_GH78_2371_MONOMER or MetaCyc_GH78_2943_MONOMER

14. 2-Phospho-D-glycerate 2,3-phosphomutase, EC 5.4.2.1, 5.4.2.4
   3-phospho-D-glycerate <=> 2-phospho-D-glycerate  (intracellular)
   Genes: TPY_1515 or TPY_3379 or MetaCyc_GH78_1513_MONOMER or MetaCyc_GH78_3373_MONOMER

15. L-Homoserine:NAD+ oxidoreductase, EC 1.1.1.3
   H(+) + NADH(2-) + L-aspartate 4-semialdehyde <=> L-homoserine zwitterion + NAD(+)  (intracellular)
   Genes: TPY_1063

16. ATP:L-homoserine O-phosphotransferase, EC 2.7.1.39
   H(+) + O-phosphonato-L-homoserine(2-) + ADP <=> ATP + L-homoserine zwitterion  (intracellular)
   Genes: TPY_2941 or MetaCyc_GH78_2939_MONOMER

17. L-homoserine:NADP+ oxidoreductase, EC 1.1.1.3
   H(+) + L-aspartate 4-semialdehyde + NADPH <=> L-homoserine zwitterion + NADP(+)  (intracellular)
   Genes: TPY_1063 or MetaCyc_GH78_1064_MONOMER

18. L-Aspartate-4-semialdehyde:NADP+ oxidoreductase (phosphorylating), EC 1.2.1.11
   H(+) + 4-phosphonato-L-aspartic acid(2-) + NADPH <=> L-aspartate 4-semialdehyde + NADP(+) + phosphate  (intracellular)
   Genes: TPY_1685 or MetaCyc_GH78_1682_MONOMER

19. dihydrolipoylprotein:NAD+ oxidoreductase, EC 1.8.1.4
   H(+) + NADH(2-) + lipoylprotein <=> dihydrolipoylprotein + NAD(+)  (intracellular)
   Genes: TPY_2620 or TPY_2947 or TPY_3236 or TPY_3790

20. S-aminomethyldihydrolipoylprotein:(6S)-tetrahydrofolate aminomethyltransferase (ammonia-forming), EC 2.1.2.10
   NH4(+) + dihydrolipoylprotein + (6R)-5,10-methylenetetrahydrofolate <=> (6S)-5,6,7,8-tetrahydrofolate + S(8)-aminomethyldihydrolipoylprotein  (intracellular)
   Genes: TPY_2804 or TPY_3311

21. glycine:lipoylprotein oxidoreductase (decarboxylating and acceptor-aminomethylating), EC 1.4.4.2
   CO(2) + S(8)-aminomethyldihydrolipoylprotein <=> glycine + lipoylprotein  (intracellular)
   Genes: TPY_2801 or TPY_2802

22. L-threonine acetaldehyde-lyase (glycine-forming), EC 4.1.2.48, 4.1.2.5
   glycine + acetaldehyde <=> L-threonine zwitterion  (intracellular)
   Genes: TPY_3365

23. L-threonine ammonia-lyase (2-oxobutanoate-forming), EC 4.3.1.19
   NH4(+) + 2-oxobutanoate <=> L-threonine zwitterion  (intracellular)
   Genes: TPY_0188 or TPY_2825 or MetaCyc_GH78_190_MONOMER or MetaCyc_GH78_308_MONOMER

24. O-phospho-L-homoserine phosphate-lyase (adding water;L-threonine-forming), EC 4.2.3.1, 4.2.99.2
   O-phosphonato-L-homoserine(2-) + H2O <=> L-threonine zwitterion + phosphate  (intracellular)
   Genes: TPY_2940 or MetaCyc_GH78_2938_MONOMER

25. L-threonine:NAD+ oxidoreductase, EC 1.1.1.103
   2 H(+) + NADH(2-) + L-2-amino-3-oxobutanoate <=> L-threonine zwitterion + NAD(+)  (intracellular)

26. R08557, EC 1.1.1.-, 1.1.1.1, 1.1.99.1
   H(+) + NADH(2-) + betaine aldehyde <=> NAD(+) + choline  (intracellular)

27. Glycine:2-oxoglutarate aminotransferase, EC 2.6.1.4, 2.6.1.44
   2-oxoglutarate + glycine <=> glyoxylate + L-glutamate  (intracellular)
   Genes: TPY_0212

28. 3-Phosphoserine:2-oxoglutarate aminotransferase, EC 2.6.1.52
   2-oxoglutarate + O-phospho-L-serine <=> 3-phospho-hydroxypyruvate + L-glutamate  (intracellular)

29. Glycine:ferricytochrome-c oxidoreductase (deaminating), EC 1.4.2.1
   H2O + 2 ferricytochrome c + glycine <=> 2 H(+) + NH4(+) + 2 ferrocytochrome c + glyoxylate  (intracellular)
   Genes: TPY_0212

30. glycine:oxygen oxidoreductase (deaminating), EC 1.4.3.19, 1.4.3.3
   H2O + glycine + dioxygen <=> NH4(+) + hydrogen peroxide + glyoxylate  (intracellular)
   Genes: TPY_0212 or MetaCyc_GH78_3619_MONOMER

31. L-serine ammonia-lyase, EC 4.2.1.13, 4.3.1.15, 4.3.1.17, 4.3.1.19
   NH4(+) + pyruvate <=> L-serine  (intracellular)
   Genes: TPY_0305 or TPY_0306 or TPY_0188 or TPY_2825 or MetaCyc_GH78_308_MONOMER

32. L-serine hydro-lyase [adding 1-C-(indol-3-yl)glycerol 3-phosphate; L-tryptophan and glyceraldehyde-3-phosphate-forming], EC 4.2.1.20
   H2O + D-glyceraldehyde 3-phosphate + L-tryptophan zwitterion <=> L-serine + (1S,2R)-1-C-(indol-3-yl)glycerol 3-phosphate(2-)  (intracellular)
   Genes: TPY_1164 or TPY_1165 or MetaCyc_GH78_1165_MONOMER

33. L-serine hydro-lyase (adding hydrogen sulfide, L-cysteine-forming), EC 4.2.1.22, 4.4.1.1
   H2O + L-cysteine zwitterion <=> H(+) + L-serine + hydrogen sulfide  (intracellular)
   Genes: TPY_1780

34. O-phospho-L-serine phosphohydrolase, EC 3.1.3.2, 3.1.3.26, 3.1.3.3, 3.1.3.8
   H2O + O-phospho-L-serine <=> L-serine + phosphate  (intracellular)

35. aminoacetone:oxygen oxidoreductase(deaminating), EC 1.4.3.21, 1.4.3.4
   NH4(+) + hydrogen peroxide + methylglyoxal <=> ammonioacetone + H2O + dioxygen  (intracellular)

36. sarcosine:oxygen oxidoreductase (demethylating), EC 1.5.3.1
   H2O + sarcosine + dioxygen <=> hydrogen peroxide + glycine + formaldehyde  (intracellular)
   Genes: MetaCyc_GH78_889_MONOMER

37. L-cystathionine cysteine-lyase (deaminating; 2-oxobutanoate-forming), EC 4.4.1.1
   H2O + L-cystathionine dizwitterion <=> NH4(+) + 2-oxobutanoate + L-cysteine zwitterion  (intracellular)
   Genes: MetaCyc_GH78_396_MONOMER or MetaCyc_GH78_1267_MONOMER

38. ATP:L-aspartate 4-phosphotransferase, EC 2.7.2.4
   ATP + L-aspartate(1-) <=> 4-phosphonato-L-aspartic acid(2-) + ADP  (intracellular)
   Genes: TPY_1684 or TPY_2942 or MetaCyc_GH78_1681_MONOMER or MetaCyc_GH78_2940_MONOMER

39. Creatine amidinohydrolase, EC 3.5.3.3
   H2O + creatine zwitterion <=> urea + sarcosine  (intracellular)

Genes: TPY_1515, TPY_3379, MetaCyc_GH78_1513_MONOMER, MetaCyc_GH78_3373_MONOMER, TPY_2986, MetaCyc_GH78_650_MONOMER, TPY_0252, MetaCyc_GH78_255_MONOMER, MetaCyc_GH78_3807_MONOMER, TPY_0212, TPY_3311, MetaCyc_GH78_2942_MONOMER, MetaCyc_GH78_215_MONOMER, TPY_1961, TPY_2384, TPY_2945, MetaCyc_GH78_2371_MONOMER, MetaCyc_GH78_2943_MONOMER, TPY_1780, MetaCyc_GH78_365_MONOMER, MetaCyc_GH78_1777_MONOMER, TPY_3365, MetaCyc_GH78_3359_MONOMER, TPY_1684, TPY_2942, MetaCyc_GH78_1681_MONOMER, MetaCyc_GH78_2940_MONOMER, TPY_2804, MetaCyc_GH78_3305_MONOMER, TPY_0188, TPY_2825, MetaCyc_GH78_190_MONOMER, MetaCyc_GH78_308_MONOMER, TPY_2940, MetaCyc_GH78_2938_MONOMER, TPY_1685, MetaCyc_GH78_1682_MONOMER, TPY_0305, TPY_0306, TPY_2941, MetaCyc_GH78_2939_MONOMER, TPY_2801, TPY_2802, TPY_1063, MetaCyc_GH78_1064_MONOMER, TPY_1503, TPY_2584, TPY_2620, TPY_2947, TPY_3236, TPY_3790, TPY_1164, TPY_1165, MetaCyc_GH78_1165_MONOMER, TPY_1303, TPY_2937, TPY_2938, TPY_2939, MetaCyc_GH78_3619_MONOMER, MetaCyc_GH78_396_MONOMER, MetaCyc_GH78_1267_MONOMER, MetaCyc_GH78_889_MONOMER

Subsystem: Glycine, serine and threonine metabolism